SRR9220408.asm1 (Gibbons-Lab/2021_microbiome_course_data): Transport, Outer Membrane Porin
Organism: an organism or community that the file does not name
76 reactions and 1 gene.
The model file names no subsystems; reactions are grouped by the subsystem or pathway that their identifiers have in BiGG, VMH, KEGG or MetaCyc, so a group may be only a fragment of its pathway.

- 4-Aminobutanoate [extracellular space] <=> 4-Aminobutanoate [periplasm]. 4-aminobutyrate transport via diffusion (extracellular to periplasm), no gene assigned.
- N-Acetyl-D-glucosamine [extracellular space] <=> N-Acetyl-D-glucosamine [periplasm]. N-Acetyl-D-glucosamine transport via diffusion (extracellular to periplasm), no gene assigned.
- Adenine [extracellular space] <=> Adenine [periplasm]. Adenine transport via diffusion (extracellular to periplasm), no gene assigned.
- 2-Aminoethylphosphonate [extracellular space] <=> 2-Aminoethylphosphonate [periplasm]. AEP transport via diffusion extracellular to periplasm, no gene assigned.
- L-Alanine [extracellular space] <=> L-Alanine [periplasm]. L-alanine transport via diffusion (extracellular to periplasm), no gene assigned.
- N-Acetyl-D-glucosamine(anhydrous)N-Acetylmuramic acid [extracellular space] <=> N-Acetyl-D-glucosamine(anhydrous)N-Acetylmuramic acid [periplasm]. GlcNAc-anhMurNAc transport via diffusion (extracellular to periplasm), no gene assigned.
- Arbutin [extracellular space] => Arbutin [periplasm]. Arbutin transport via diffusion (extracellular to periplasm), no gene assigned.
- L-Arabinose [extracellular space] <=> L-Arabinose [periplasm]. L-arabinose transport via diffusion (extracellular to periplasm), no gene assigned.
- L-Arginine [extracellular space] <=> L-Arginine [periplasm]. L-arginine transport via diffusion (extracellular to periplasm), no gene assigned.
- Arsenite [extracellular space] <=> Arsenite [periplasm]. Arsenite transport via diffusion (extracellular to periplasm), no gene assigned.
- Beta-Alanine [extracellular space] <=> Beta-Alanine [periplasm]. Beta-alanine transport via diffusion (extracellular to periplasm), no gene assigned.
- Cadmium [extracellular space] <=> Cadmium [periplasm]. Cadmium (Cd+2) transport via diffusion (extracellular to periplasm), no gene assigned.
- Choline [extracellular space] <=> Choline [periplasm]. Choline transport via diffusion (extracellular to periplasm), no gene assigned.
- N,N'-diacetylchitobiose [extracellular space] <=> N,N'-diacetylchitobiose [periplasm]. Chitobiose transport via diffusion (extracellular to periplasm), no gene assigned.
- Citrate [extracellular space] <=> Citrate [periplasm]. Citrate transport via diffusion (extracellular to periplasm), no gene assigned.
- Cellobiose [extracellular space] <=> Cellobiose [periplasm]. Cellobiose transport transport via diffusion extracellular to periplasm, no gene assigned.
- Chloride [extracellular space] <=> Chloride [periplasm]. Chloride (Cl-1) transport via diffusion (extracellular to periplasm), no gene assigned.
- Chloramphenicol [extracellular space] <=> Chloramphenicol [periplasm]. Chloramphenicol transport via diffusion (extracellular to periplasm), no gene assigned.
- CO2 [extracellular space] <=> CO2 [periplasm]. CO2 transport via diffusion (extracellular to periplasm), spontaneous (no gene).
- L-Carnitine [extracellular space] <=> L-Carnitine [periplasm]. L-carnitine transport via diffusion (extracellular to periplasm), no gene assigned.
- Decanoate (n-C10:0) [extracellular space] <=> Decanoate (n-C10:0) [periplasm]. Decanoate transport via diffusion (extracellular to periplasm), no gene assigned.
- D-Serine [extracellular space] <=> D-Serine [periplasm]. D-serine transport via diffusion (extracellular to periplasm), no gene assigned.
- Ethanolamine [extracellular space] <=> Ethanolamine [periplasm]. Ethanolamine transport via diffusion (extracellular), no gene assigned.
- Fe2+ [extracellular space] <=> Fe2+ [periplasm]. Iron (II) transport via diffusion (extracellular to periplasm), no gene assigned.
- Iron (Fe3+) [extracellular space] <=> Iron (Fe3+) [periplasm]. Iron (III) transport via diffusion (extracellular to periplasm), no gene assigned.
- Sn-Glycero-3-phosphocholine [extracellular space] <=> Sn-Glycero-3-phosphocholine [periplasm]. Glycero-3-phosphocholine transport via diffusion (extracellular to periplasm), no gene assigned.
- Sn-Glycero-3-phosphoethanolamine [extracellular space] <=> Sn-Glycero-3-phosphoethanolamine [periplasm]. Glycero-3-phosphoethanolamine transport via diffusion (extracellular to periplasm), no gene assigned.
- Sn-Glycero-3-phospho-1-inositol [extracellular space] <=> Sn-Glycero-3-phospho-1-inositol [periplasm]. Glycero-3-phospho-1-inositol transport via diffusion (extracellular to periplasm), no gene assigned.
- Glycerophosphoserine [extracellular space] <=> Glycerophosphoserine [periplasm]. Glycerophosphserine transport via diffusion (extracellular to periplasm), no gene assigned.
- D-Galactose [extracellular space] <=> D-Galactose [periplasm]. D-galactose transport via diffusion (extracellular to periplasm), no gene assigned.
- L-Glutamine [extracellular space] <=> L-Glutamine [periplasm]. L-glutamine transport via diffusion (extracellular to periplasm), no gene assigned.
- Glycine betaine [extracellular space] <=> Glycine betaine [periplasm]. Glycine betaine transport via diffusion (extracellular to periplasm), no gene assigned.
- H2O [extracellular space] <=> H2O [periplasm]. H2O transport via diffusion (extracellular to periplasm), spontaneous (no gene).
- L-Histidine [extracellular space] <=> L-Histidine [periplasm]. L-histidine transport via diffusion (extracellular to periplasm), no gene assigned.
- L-Homoserine [extracellular space] <=> L-Homoserine [periplasm]. L-homoserine transport via diffusion (extracellular to periplasm), no gene assigned.
- Hexanoate (n-C6:0) [extracellular space] <=> Hexanoate (n-C6:0) [periplasm]. Hexanoate transport via diffusion (extracellular to periplasm), no gene assigned.
- Isocitrate [extracellular space] <=> Isocitrate [periplasm]. Citrate transport via diffusion extracellular to periplasm, no gene assigned.
- L-alanine-L-glutamate [extracellular space] <=> L-alanine-L-glutamate [periplasm]. L-alanyl-L-glutamate transport via diffusion (extracellular to periplasm), no gene assigned.
- Lactose [extracellular space] <=> Lactose [periplasm]. Lactose transport via diffusion (extracellular to periplasm), no gene assigned.
- L-Lysine [extracellular space] <=> L-Lysine [periplasm]. L-lysine transport via diffusion (extracellular to periplasm), no gene assigned.
- D-Mannose [extracellular space] <=> D-Mannose [periplasm]. D-mannose transport via diffusion (extracellular to periplasm), no gene assigned.
- Methanol [extracellular space] <=> Methanol [periplasm]. Methanol transport via diffusion (extracellular to periplasm), spontaneous (no gene).
- D-Methionine [extracellular space] <=> D-Methionine [periplasm]. D-methionine transport via diffusion (extracellular to periplasm), no gene assigned.
- Magnesium [extracellular space] <=> Magnesium [periplasm]. Magnesium (Mg+2) transport via diffusion (extracellular to periplasm), no gene assigned.
- S-Methyl-L-methionine [extracellular space] <=> S-Methyl-L-methionine [periplasm]. S-methyl-L-methionine transport via diffusion (extracellular to periplasm), no gene assigned.
- Ammonium [extracellular space] <=> Ammonium [periplasm]. Ammonia transport via diffusion (extracellular to periplasm), spontaneous (no gene).
- Nickel [extracellular space] <=> Nickel [periplasm]. Nickel transport via diffusion (extracellular to periplasm), no gene assigned.
- Nitrite [extracellular space] <=> Nitrite [periplasm]. Nitrite transport via diffusion (extracellular to periplasm), no gene assigned.
- Nitrate [extracellular space] <=> Nitrate [periplasm]. Nitrate transport via diffusion (extracellular to periplasm), no gene assigned.
- O2 [extracellular space] <=> O2 [periplasm]. Oxygen transport via diffusion (extracellular to periplasm), spontaneous (no gene).
- Octanoate (n-C8:0) [extracellular space] <=> Octanoate (n-C8:0) [periplasm]. Octanoate transport via diffusion (extracellular to periplasm), no gene assigned.
- Ornithine [extracellular space] <=> Ornithine [periplasm]. Ornithine transport via diffusion (extracellular to periplasm), no gene assigned.
- Phenylacetaldehyde [extracellular space] <=> Phenylacetaldehyde [periplasm]. Phenethylacetaldehyde transport via diffusion (extracellular to periplasm), no gene assigned.
- Phenethylamine [extracellular space] <=> Phenethylamine [periplasm]. Phenethylamine transport via diffusion (extracellular to periplasm), no gene assigned.
- L-Phenylalanine [extracellular space] <=> L-Phenylalanine [periplasm]. L-phenylalanine transport via diffusion (extracellular to periplasm), no gene assigned.
- Propionate (n-C3:0) [extracellular space] <=> Propionate (n-C3:0) [periplasm]. Propionate transport via diffusion, no gene assigned.
- L-Proline [extracellular space] <=> L-Proline [periplasm]. L-proline transport via diffusion (extracellular to periplasm), no gene assigned.
- Putrescine [extracellular space] <=> Putrescine [periplasm]. Putrescine transport via diffusion (extracellular to periplasm), no gene assigned.
- Raffinose [extracellular space] <=> Raffinose [periplasm]. Raffinose transport transport via diffusion extracellular to periplasm, no gene assigned.
- D-Ribose [extracellular space] <=> D-Ribose [periplasm]. Ribose transport via diffusion (extracellular to periplasm), no gene assigned.
- Selenate [extracellular space] <=> Selenate [periplasm]. Selenate transport via diffusion (extracellular to periplasm), no gene assigned.
- L-Serine [extracellular space] <=> L-Serine [periplasm]. L-serine transport via diffusion (extracellular to periplasm), no gene assigned.
- Shikimate [extracellular space] <=> Shikimate [periplasm]. Shikimate transport via diffusion (extracellular to periplasm), no gene assigned.
- Selenite [extracellular space] <=> Selenite [periplasm]. Selenite transport via diffusion (extracellular to periplasm), no gene assigned.
- Sulfite [extracellular space] <=> Sulfite [periplasm]. Sulfite transport via diffusion (extracellular to periplasm), no gene assigned.
- Sulfate [extracellular space] <=> Sulfate [periplasm]. Sulfate transport via diffusion (extracellular to periplasm), no gene assigned.
- Sucrose [extracellular space] <=> Sucrose [periplasm]. Sucrose transport transport via diffusion (extracellular to periplasm), no gene assigned.
- Sucrose [periplasm] => Sucrose [cytosol]. Sucrose transport via permease, encoded by k141_23_24.
- Tetrathionate [extracellular space] <=> Tetrathionate [periplasm]. Tetrathionate transport via diffusion extracellular to periplasm, no gene assigned.
- Trehalose [extracellular space] <=> Trehalose [periplasm]. Trehalose transport via diffusion (extracellular to periplasm), no gene assigned.
- L-Tryptophan [extracellular space] <=> L-Tryptophan [periplasm]. L-tryptophan transport via diffusion (extracellular to periplasm), no gene assigned.
- L-Tyrosine [extracellular space] <=> L-Tyrosine [periplasm]. L-tyrosine transport via diffusion (extracellular to periplasm), no gene assigned.
- Urate [extracellular space] <=> Urate [periplasm]. Uric acid transport, no gene assigned.
- Uracil [extracellular space] <=> Uracil [periplasm]. Uracil transport via diffusion (extracellular to periplasm), no gene assigned.
- Xanthine [extracellular space] <=> Xanthine [periplasm]. Xanthine transport via diffusion (extracellular to periplasm), no gene assigned.
- D-Xylose [extracellular space] <=> D-Xylose [periplasm]. D-xylose transport via diffusion (extracellular to periplasm), no gene assigned.